Pathway: Alanine, aspartate and glutamate metabolism - Bacillus thuringiensis Al Hakam
KEGG pathway btl00250
Organism: Bacillus thuringiensis Al Hakam (Prokaryotes > Bacteria > Bacilli > Bacillus)
Derived from the reference map by orthology, which does not show that the pathway is active here.
Class: Metabolism > Amino acid metabolism

## GABA (gamma-Aminobutyrate) shunt (module M00027, partly present)
1. L-Glutamate => 4-Aminobutanoate. Reaction R00261. No gene is listed for this step.
2. 4-Aminobutanoate <=> Succinate semialdehyde. 4-Aminobutanoate + 2-Oxoglutarate <=> Succinate semialdehyde + L-Glutamate (R01648, EC 2.6.1.19). Catalysed by 4-aminobutyrate aminotransferase / (S)-3-amino-2-methylpropionate transaminase / 5-aminovalerate transaminase: gabT (BALH_0317).
3. Succinate semialdehyde => Succinate. Succinate semialdehyde + NAD+ + H2O <=> Succinate + NADH + H+ (R00713, EC 1.2.1.16). Catalysed by succinate-semialdehyde dehydrogenase / glutarate-semialdehyde dehydrogenase: gadD (BALH_0319). Alternatively: Succinate semialdehyde + NADP+ + H2O <=> Succinate + NADPH + H+ (R00714, EC 1.2.1.16, 1.2.1.79). Catalysed by succinate-semialdehyde dehydrogenase / glutarate-semialdehyde dehydrogenase: gadD.

## Further reactions
- L-Glutamate <=> Ammonia + 2-Oxoglutarate. L-Glutamate + NAD+ + H2O <=> 2-Oxoglutarate + Ammonia + NADH + H+ (R00243, EC 1.4.1.2). Catalysed by glutamate dehydrogenase: gdhA (BALH_1347).
- L-Glutamate <=> Ammonia + 2-Oxoglutarate. L-Glutamate + NADP+ + H2O <=> 2-Oxoglutarate + Ammonia + NADPH + H+ (R00248, EC 1.4.1.13). Catalysed by glutamate synthase (NADPH) large chain: gltB (BALH_0463).
- L-Glutamine + 2-Oxoglutarate => L-Glutamate. 2 L-Glutamate + NADP+ <=> L-Glutamine + 2-Oxoglutarate + NADPH + H+ (R00114, EC 1.4.1.13). Catalysed by glutamate synthase (NADPH) large chain: gltB.
- L-Glutamate => L-Glutamine. ATP + L-Glutamate + Ammonia <=> ADP + Orthophosphate + L-Glutamine (R00253, EC 6.3.1.2). Catalysed by glutamine synthetase: BALH_3331.
- L-Glutamine => Ammonia + L-Glutamate. L-Glutamine + H2O <=> L-Glutamate + Ammonia (R00256, EC 3.5.1.2, 6.3.5.5). Catalysed by glutaminase: glsA (BALH_0436), BALH_2817; carbamoyl-phosphate synthase large subunit: BALH_3516; carbamoyl-phosphate synthase small subunit: BALH_3517; phosphoribosylformylglycinamidine synthase subunit PurQ / glutaminase: purQ (BALH_0287).
- L-Glutamine => Carbamoyl phosphate. 2 ATP + L-Glutamine + HCO3- + H2O <=> 2 ADP + Orthophosphate + L-Glutamate + Carbamoyl phosphate (R00575, EC 6.3.5.5). Catalysed by carbamoyl-phosphate synthase large subunit: BALH_3516; carbamoyl-phosphate synthase small subunit: BALH_3517.
- 2-Oxoglutaramate => 2-Oxoglutarate. 2-Oxoglutaramate + H2O <=> 2-Oxoglutarate + Ammonia (R00269, EC 3.5.1.3). Catalysed by omega-amidase: BALH_3651.
- L-Glutamine => D-Glucosamine 6-phosphate. L-Glutamine + D-Fructose 6-phosphate <=> L-Glutamate + D-Glucosamine 6-phosphate (R00768, EC 2.6.1.16). Catalysed by glutamine---fructose-6-phosphate transaminase (isomerizing): glmS (BALH_0155).
- L-Glutamine => 5-Phosphoribosylamine. 5-Phosphoribosylamine + Diphosphate + L-Glutamate <=> L-Glutamine + 5-Phospho-alpha-D-ribose 1-diphosphate + H2O (R01072, EC 2.4.2.14). Catalysed by amidophosphoribosyltransferase: purF (BALH_0289).
- (S)-1-Pyrroline-5-carboxylate <=> L-Glutamate. (S)-1-Pyrroline-5-carboxylate + NAD+ + 2 H2O <=> L-Glutamate + NADH + H+ (R00707, EC 1.2.1.88). Catalysed by 1-pyrroline-5-carboxylate dehydrogenase: rocA (BALH_0301).
- (S)-1-Pyrroline-5-carboxylate <=> L-Glutamate. (S)-1-Pyrroline-5-carboxylate + NADP+ + 2 H2O <=> L-Glutamate + NADPH + H+ (R00708, EC 1.2.1.88). Catalysed by 1-pyrroline-5-carboxylate dehydrogenase: rocA.
- Pyruvate => L-Alanine. L-Alanine + NAD+ + H2O <=> Pyruvate + Ammonia + NADH + H+ (R00396, EC 1.4.1.1). Catalysed by alanine dehydrogenase: ald (BALH_0532), ald (BALH_4204).
- 2-Oxosuccinamate => Oxaloacetate. 2-Oxosuccinamate + H2O <=> Oxaloacetate + Ammonia (R00348, EC 3.5.1.3). Catalysed by omega-amidase: BALH_3651.
- L-Aspartate <=> Oxaloacetate. L-Aspartate + 2-Oxoglutarate <=> Oxaloacetate + L-Glutamate (R00355, EC 2.6.1.1). Catalysed by aspartate aminotransferase: aspB (BALH_1397).
- L-Aspartate => Oxaloacetate. L-Aspartate + H2O + Oxygen <=> Oxaloacetate + Ammonia + Hydrogen peroxide (R00357, EC 1.4.3.16, 1.4.3.2). Catalysed by L-aspartate oxidase: nadB (BALH_4011); L-amino-acid oxidase: BALH_1703, BALH_1788.
- L-Aspartate => L-Asparagine. ATP + L-Aspartate + Ammonia <=> AMP + Diphosphate + L-Asparagine (R00483, EC 6.3.1.1). Catalysed by aspartate--ammonia ligase: BALH_1587.
- L-Asparagine => L-Aspartate. L-Asparagine + H2O <=> L-Aspartate + Ammonia (R00485, EC 3.5.1.1). Catalysed by L-asparaginase: BALH_1351, BALH_2797.
- L-Aspartate => Fumarate. L-Aspartate <=> Fumarate + Ammonia (R00490, EC 4.3.1.1). Catalysed by aspartate ammonia-lyase: aspA (BALH_0548), aspA (BALH_1582), aspA (BALH_2796).
- L-Aspartate <=> D-Aspartate (R00491, EC 5.1.1.13). Catalysed by aspartate racemase: asp (BALH_2374).
- L-Aspartate <=> L-Asparagine. ATP + L-Aspartate + L-Glutamine + H2O <=> AMP + Diphosphate + L-Asparagine + L-Glutamate (R00578, EC 6.3.5.4). Catalysed by asparagine synthase (glutamine-hydrolysing): BALH_1017, BALH_1539, BALH_2013.
- L-Aspartate => N6-(1,2-Dicarboxyethyl)-AMP. GTP + IMP + L-Aspartate <=> GDP + Orthophosphate + N6-(1,2-Dicarboxyethyl)-AMP (R01135, EC 6.3.4.4). Catalysed by adenylosuccinate synthase: purA (BALH_4974).
- N6-(1,2-Dicarboxyethyl)-AMP => Fumarate. N6-(1,2-Dicarboxyethyl)-AMP <=> Fumarate + AMP (R01083, EC 4.3.2.2). Catalysed by adenylosuccinate lyase: purB (BALH_0284).
- L-Aspartate => N-Carbamoyl-L-aspartate. Carbamoyl phosphate + L-Aspartate <=> Orthophosphate + N-Carbamoyl-L-aspartate (R01397, EC 2.1.3.2). Catalysed by aspartate carbamoyltransferase catalytic subunit: BALH_3519.
- L-Aspartate => N-(L-Arginino)succinate. ATP + L-Citrulline + L-Aspartate <=> AMP + Diphosphate + N-(L-Arginino)succinate (R01954, EC 6.3.4.5). Catalysed by argininosuccinate synthase: argG (BALH_4210).
- N-(L-Arginino)succinate => Fumarate. N-(L-Arginino)succinate <=> Fumarate + L-Arginine (R01086, EC 4.3.2.1). Catalysed by argininosuccinate lyase: argH (BALH_3189), argH (BALH_4209).
